eciML1515-isozyme (HanhanXioyoge/ECOMAP): Folate Metabolism
Organism: Escherichia coli str. K-12 substr. MG1655
11 reactions and 10 genes.
The model file names no subsystems; reactions are grouped by the subsystem or pathway that their identifiers have in BiGG, VMH, KEGG or MetaCyc, so a group may be only a fragment of its pathway.

1. Glycolaldehyde dehydrogenase, EC 1.2.1.21
   Glycolaldehyde + H2O + NAD+ + 0.0827956 prot_pool → Glycolate + 2 H+ + NADH  (cytosol)
   Genes: aldA

2. Aminomethyltransferase, EC 2.1.2.10
   5-Formyltetrahydrofolate + H+ + 0.280502 prot_pool → H2O + 5,10-Methenyltetrahydrofolate  (cytosol)
   Genes: fau

3. Methenyltetrahydrofolate cyclohydrolase, EC 3.5.4.9, 1.5.1.15
   H2O + 5,10-Methenyltetrahydrofolate + 0.210943 prot_pool → 10-Formyltetrahydrofolate + H+  (cytosol)
   Genes: folD

4. Formyltetrahydrofolate deformylase, EC 3.5.1.10
   10-Formyltetrahydrofolate + H2O + 16.0995 prot_pool → Formate + H+ + 5,6,7,8-Tetrahydrofolate  (cytosol)
   Genes: purU

5. Formate-tetrahydrofolate ligase, EC 6.3.4.3
   ATP + Formate + 5,6,7,8-Tetrahydrofolate → 10-Formyltetrahydrofolate + ADP + Phosphate  (cytosol)

6. Methenyltetrahydrofolate cyclohydrolase (reversible), EC 3.5.4.9, 1.5.1.15
   10-Formyltetrahydrofolate + H+ + 0.210943 prot_pool → H2O + 5,10-Methenyltetrahydrofolate  (cytosol)
   Genes: folD

7. Methylenetetrahydrofolate dehydrogenase (NADP) (reversible), EC 1.5.1.5
   5,10-Methenyltetrahydrofolate + NADPH + 0.210943 prot_pool → 5,10-Methylenetetrahydrofolate + NADP+  (cytosol)
   Genes: folD

8. Methylenetetrahydrofolate dehydrogenase (NADP), EC 1.5.1.5
   5,10-Methylenetetrahydrofolate + NADP+ + 0.210943 prot_pool → 5,10-Methenyltetrahydrofolate + NADPH  (cytosol)
   Genes: folD

9. Tetrahydrofolate aminomethyltransferase, EC 2.1.2.10
   H2O + 5,10-Methenyltetrahydrofolate + 0.0196688 prot_pool → 5-Formyltetrahydrofolate + H+  (cytosol)
   Genes: glyA

10. 5,10-methylenetetrahydrofolate reductase (NADH), EC 1.5.1.20
   2 H+ + 5,10-Methylenetetrahydrofolate + NADH + 0.167187 prot_pool → 5-Methyltetrahydrofolate + NAD+  (cytosol)
   Genes: metF

11. Glycine Cleavage System, EC 1.4.4.2, 1.8.1.4, 2.1.2.10
   Glycine + NAD+ + 5,6,7,8-Tetrahydrofolate + 2.77807 prot_pool → CO2 + 5,10-Methylenetetrahydrofolate + NADH + Ammonium  (cytosol)
   Genes: gcvH and gcvP and lpd and gcvT